A KEGG organism pathway
Organism: Thioploca ingrica (Prokaryotes > Bacteria > other Gammaproteobacteria > Thioploca)
Derived from the reference map by orthology, which does not show that the pathway is active here.

## Reaction sequence 1
1) Sulfate => Adenylyl sulfate. ATP + Sulfate <=> Diphosphate + Adenylyl sulfate (R00529, EC 2.7.7.4). Catalysed by sulfate adenylyltransferase: THII_1057.
2) Adenylyl sulfate => Sulfite. AMP + Sulfite + FAD <=> Adenylyl sulfate + FADH2 (R08553, EC 1.8.99.2). Catalysed by adenylylsulfate reductase, subunit A: THII_3106; adenylylsulfate reductase, subunit B: THII_3105.
3) Sulfite => Protein-trisulfide. Protein-trisulfide + NAD+ + 3 H2O <=> Protein dithiol + Sulfite + NADH + H+ (R00861, EC 1.8.1.22). Catalysed by dissimilatory sulfite reductase alpha subunit: THII_0611; dissimilatory sulfite reductase beta subunit: THII_0612; dissimilatory sulfite reductase flavoprotein subunit: THII_0619.
4) Protein-trisulfide => Hydrogen sulfide. Hydrogen sulfide + Protein dithiol + 2 p-Benzoquinone <=> Protein-trisulfide + 2 Hydroquinone (R13227, EC 1.8.5.10). Catalysed by [DsrC]-trisulfide reductase subunit M: THII_0617; [DsrC]-trisulfide reductase subunit K: THII_0618; [DsrC]-trisulfide reductase subunit J: THII_0620; [DsrC]-trisulfide reductase subunit O: THII_0621; [DsrC]-trisulfide reductase subunit P: THII_0622.

## Further reactions
- Adenylyl sulfate => 3'-Phosphoadenylyl sulfate. ATP + Adenylyl sulfate <=> ADP + 3'-Phosphoadenylyl sulfate (R00509, EC 2.7.1.25). Catalysed by adenylylsulfate kinase: THII_0538.
- Thiosulfate => Sulfate. Thiosulfate + 5 H2O + 8 Ferricytochrome c <=> 2 Sulfate + 8 Ferrocytochrome c + 10 H+ (R10151). Catalysed by L-cysteine S-thiosulfotransferase: THII_1580; S-sulfosulfanyl-L-cysteine sulfohydrolase: THII_1577; sulfur-oxidizing protein SoxY: THII_1579; sulfur-oxidizing protein SoxZ: THII_1578.
- Hydrogen sulfide => Sulfur. Hydrogen sulfide + 2 Ferricytochrome c <=> Sulfur + 2 Ferrocytochrome c + 2 H+ (R09499, EC 1.8.2.3). Catalysed by sulfide dehydrogenase [flavocytochrome c] flavoprotein chain: THII_1691; cytochrome subunit of sulfide dehydrogenase: THII_1692.

This pathway is Sulfur cycle - Thioploca ingrica.
KEGG pathway tig01320
Class: Pathway map

## Modules complete in this genome
- Dissimilatory sulfate reduction, sulfate => H2S (M00596)
- Sulfide oxidation, sulfide => sulfur (M00985)
